One subsystem of Gut microbiome atlas model msp_0065, a genome-scale metabolic model of [Ruminococcus] sp. CAG:17 / Blautia sp. 2789STDY5608880 (metagenomic species pangenome msp_0065): 17 reactions.
The model file names no subsystems; reactions are grouped by the subsystem or pathway that their identifiers have in BiGG, VMH, KEGG or MetaCyc, so a group may be only a fragment of its pathway.

- H2O + NAD => AMP + Nicotinamide ribonucleotide in the cytosol. NAD+ phosphohydrolase (EC 3.6.1.22, 3.6.1.9), no gene assigned.
- ATP + Nicotinamide ribonucleotide <=> NAD + PPi in the cytosol. ATP:nicotinamide-nucleotide adenylyltransferase (EC 2.7.7.1, 2.7.7.18), no gene assigned.
- H2O + Nicotinamide ribonucleotide => NH3 + Nicotinate ribonucleotide in the cytosol. Nicotinamide-D-ribonucleotide amidohydrolase (EC 3.5.1.42), no gene assigned.
- PPi + Nicotinate ribonucleotide <=> H+ + PRPP + Niacin in the cytosol. Nicotinate D-ribonucleotide:pyrophosphate phosphoribosyltransferase (EC 2.4.2.11), no gene assigned.
- CO2 + PPi + Nicotinate ribonucleotide <=> 2 H+ + PRPP + Quinolinate in the cytosol. Nicotinate-nucleotide:pyrophosphate phosphoribosyltransferase (EC 2.4.2.19), no gene assigned.
- Phosphate + Nicotinate D-ribonucleoside <=> Niacin + Ribose 1-phosphate in the cytosol. Nicotinate D-ribonucleoside:orthophosphate ribosyltransferase (EC 2.4.2.1), no gene assigned.
- Phosphate + N-Ribosylnicotinamide <=> Nicotinamide + Ribose 1-phosphate in the cytosol. N-Ribosylnicotinamide:orthophosphate ribosyltransferase (EC 2.4.2.1), no gene assigned.
- H2O + Nicotinamide => NH3 + Niacin in the cytosol. Nicotinamide amidohydrolase (EC 3.5.1.19), no gene assigned.
- ATP + Nicotinate ribonucleotide <=> PPi + Deamido-NAD in the cytosol. ATP:nicotinamide-nucleotide adenylyltransferase (EC 2.7.7.1, 2.7.7.18), no gene assigned.
- H2O + ATP + L-Glutamine + Deamido-NAD => NAD + PPi + AMP + L-Glutamate in the cytosol. Deamido-NAD+:L-glutamine amido-ligase (AMP-forming) (EC 6.3.5.1), no gene assigned.
- H2O + Deamido-NAD => AMP + Nicotinate ribonucleotide in the cytosol. Deamino-NAD+ nucleotidohydrolase (EC 3.6.1.9, 3.6.1.22), no gene assigned.
- H2O + Nicotinate ribonucleotide => Phosphate + H+ + Nicotinate D-ribonucleoside in the cytosol. Nicotinate D-ribonucleotide phosphohydrolase (EC 3.1.3.5), no gene assigned.
- H2O + Nicotinamide ribonucleotide => Phosphate + H+ + N-Ribosylnicotinamide in the cytosol. Nicotinamide ribonucleotide phosphohydrolase (EC 3.1.3.5), no gene assigned.
- H2O + N-Ribosylnicotinamide => H+ + D-Ribose + Nicotinamide in the cytosol. N-Ribosylnicotinamide ribohydrolase (EC 3.2.2.1), no gene assigned.
- ATP + NAD => NADP + ADP in the cytosol. ATP:NAD+ 2'-phosphotransferase (EC 2.7.1.23), no gene assigned.
- O2 + L-Aspartate => H2O2 + H+ + Iminoaspartate in the cytosol. L-aspartate oxidase (EC 1.4.3.16), no gene assigned.
- Glycerone-phosphate + Iminoaspartate => 2 H2O + Phosphate + H+ + Quinolinate in the cytosol. quinolinate synthase (EC 2.5.1.72), no gene assigned.

Subsystem: Nicotinate and nicotinamide metabolism